Organism: Escherichia coli K-12
Category: Metabolic
Propagated by homology from PW002072

Description:
Adenosine is first incorporated into the cytosol through either a nupG or a nupC transporter. Once in the cytosol, adenosine is degraded into adenine by reacting with a water and a adenosine nucleosidase, releasing a D-ribofuranose and a adenine. The adenine then reacts with a PRPP through a adenine phosphoribosyltransferase resulting in the release of a pyrophosphate and an AMP . The AMP in turn reacts with a water molecule through a AMP nucleosidase resulting in the release of a D-ribofuranose 5-phosphate and a adenine.

Pathway: Adenine and Adenosine Salvage III (PW548154)